A KEGG organism pathway
Organism: Pseudomonas aeruginosa SCV20265 (Prokaryotes > Bacteria > other Gammaproteobacteria > Pseudomonas) (part 9 of 11)
Projected from a reference pathway through KEGG orthologs, so not all of it need apply to this organism.

[Further reactions]
* dADP <=> dAMP. ATP + dAMP <=> ADP + dADP (R01547, EC 2.7.4.3). Catalysed by adenylate kinase: SCV20265_1324.
* dAMP <=> Deoxyadenosine. dAMP + H2O <=> Deoxyadenosine + Orthophosphate (R02088, EC 3.1.3.5). Catalysed by 5'/3'-nucleotidase: SCV20265_1430.
* ATP <=> dATP. ATP + Formate <=> dATP + CO2 + H2O (R11634, EC 1.1.98.6). Catalysed by ribonucleoside-triphosphate reductase (formate): SCV20265_3472.
* Dimethyl sulfone <=> Methanesulfonic acid. Dimethyl sulfone + 2 Reduced FMN + 2 Oxygen <=> Methanesulfonic acid + Formaldehyde + 2 FMN + 2 H2O (R10203, EC 1.14.14.35). Catalysed by dimethylsulfone monooxygenase: SCV20265_1038.
* Methanesulfonic acid <=> Sulfite. Methanesulfonic acid + Reduced FMN + Oxygen <=> FMN + Sulfite + H2O + Formaldehyde (R10206, EC 1.14.14.34, 1.14.14.5). Catalysed by FMN reductase: SCV20265_1598, SCV20265_2962; alkanesulfonate monooxygenase: SCV20265_1600, SCV20265_2654, SCV20265_2656, SCV20265_2963.
* L-Methionine <=> L-Methionine S-oxide. L-Methionine + Thioredoxin disulfide + H2O <=> L-Methionine S-oxide + Thioredoxin (R02025, EC 1.8.4.14). Catalysed by L-methionine (R)-S-oxide reductase: SCV20265_2288.
* Cob(I)yrinate a,c diamide <=> Adenosyl cobyrinate a,c diamide. Cob(I)yrinate a,c diamide + ATP <=> Adenosyl cobyrinate a,c diamide + Triphosphate (R05220, EC 2.5.1.17). Catalysed by cob(I)alamin adenosyltransferase: SCV20265_4973; cob(I)alamin adenosyltransferase: SCV20265_4141.
* 1-(5'-Phosphoribosyl)-5-amino-4-imidazolecarboxamide <=> 5-Amino-4-imidazolecarboxyamide. 1-(5'-Phosphoribosyl)-5-amino-4-imidazolecarboxamide + Diphosphate <=> 5-Amino-4-imidazolecarboxyamide + 5-Phospho-alpha-D-ribose 1-diphosphate (R04378, EC 2.4.2.7). Catalysed by adenine phosphoribosyltransferase: SCV20265_3874.
* Hypoxanthine <=> Adenine. Adenine + H2O <=> Hypoxanthine + Ammonia (R01244, EC 3.5.4.2). Catalysed by adenine deaminase: SCV20265_0152.
* IMP <=> Hypoxanthine. IMP + Diphosphate <=> Hypoxanthine + 5-Phospho-alpha-D-ribose 1-diphosphate (R01132, EC 2.4.2.8). Catalysed by hypoxanthine phosphoribosyltransferase: SCV20265_5283.
* Dimethylallyl diphosphate <=> tRNA containing 6-isopentenyladenosine. Dimethylallyl diphosphate + tRNA adenine <=> Diphosphate + tRNA containing 6-isopentenyladenosine (R01122, EC 2.5.1.75). Catalysed by tRNA dimethylallyltransferase: SCV20265_5605.
* 3-Methyl-2-oxobutanoic acid <=> L-Valine. L-Valine + Pyruvate <=> 3-Methyl-2-oxobutanoic acid + L-Alanine (R01215, EC 2.6.1.66). Catalysed by alanine-synthesizing transaminase: SCV20265_2282.
* 3-Methyl-2-oxobutanoic acid <=> L-Valine. L-Valine + H2O + NAD+ <=> 3-Methyl-2-oxobutanoic acid + Ammonia + NADH + H+ (R01434, EC 1.4.1.9). Catalysed by leucine dehydrogenase: SCV20265_1626.
* 3-Methyl-2-oxobutanoic acid <=> [Dihydrolipoyllysine-residue (2-methylpropanoyl)transferase] S-(2-methylpropanoyl)dihydrolipoyllysine. 3-Methyl-2-oxobutanoic acid + Enzyme N6-(lipoyl)lysine <=> [Dihydrolipoyllysine-residue (2-methylpropanoyl)transferase] S-(2-methylpropanoyl)dihydrolipoyllysine + CO2 (R01701, EC 1.2.4.4). Catalysed by 2-oxoisovalerate dehydrogenase E1 component subunit alpha: SCV20265_1627, SCV20265_3080; 2-oxoisovalerate dehydrogenase E1 component subunit beta: SCV20265_1628, SCV20265_3079.
* 2-Oxobutanoate <=> 2-(alpha-Hydroxypropyl)thiamine diphosphate. 2-Oxobutanoate + Thiamin diphosphate <=> 2-(alpha-Hydroxypropyl)thiamine diphosphate + CO2 (R10996, EC 1.2.4.4). Catalysed by 2-oxoisovalerate dehydrogenase E1 component subunit alpha: SCV20265_1627, SCV20265_3080; 2-oxoisovalerate dehydrogenase E1 component subunit beta: SCV20265_1628, SCV20265_3079.
* 2-(alpha-Hydroxypropyl)thiamine diphosphate <=> Enzyme N6-(S-propyldihydrolipoyl)lysine. 2-(alpha-Hydroxypropyl)thiamine diphosphate + Enzyme N6-(lipoyl)lysine <=> Enzyme N6-(S-propyldihydrolipoyl)lysine + Thiamin diphosphate (R10997, EC 1.2.4.4). Catalysed by 2-oxoisovalerate dehydrogenase E1 component subunit alpha: SCV20265_1627, SCV20265_3080; 2-oxoisovalerate dehydrogenase E1 component subunit beta: SCV20265_1628, SCV20265_3079.
* (S)-3-Methyl-2-oxopentanoic acid <=> L-Isoleucine. L-Isoleucine + NAD+ + H2O <=> (S)-3-Methyl-2-oxopentanoic acid + Ammonia + NADH + H+ (R02196, EC 1.4.1.9). Catalysed by leucine dehydrogenase: SCV20265_1626.
* (S)-3-Methyl-2-oxopentanoic acid <=> [Dihydrolipoyllysine-residue (2-methylpropanoyl)transferase] S-(2-methylbutanoyl)dihydrolipoyllysine. (S)-3-Methyl-2-oxopentanoic acid + Enzyme N6-(lipoyl)lysine <=> [Dihydrolipoyllysine-residue (2-methylpropanoyl)transferase] S-(2-methylbutanoyl)dihydrolipoyllysine + CO2 (R04225, EC 1.2.4.4). Catalysed by 2-oxoisovalerate dehydrogenase E1 component subunit alpha: SCV20265_1627, SCV20265_3080; 2-oxoisovalerate dehydrogenase E1 component subunit beta: SCV20265_1628, SCV20265_3079.
* (S)-2-Methylbutanoyl-CoA <=> [Dihydrolipoyllysine-residue (2-methylpropanoyl)transferase] S-(2-methylbutanoyl)dihydrolipoyllysine. (S)-2-Methylbutanoyl-CoA + Enzyme N6-(dihydrolipoyl)lysine <=> CoA + [Dihydrolipoyllysine-residue (2-methylpropanoyl)transferase] S-(2-methylbutanoyl)dihydrolipoyllysine (R03174, EC 2.3.1.168). Catalysed by 2-oxoisovalerate dehydrogenase E2 component (dihydrolipoyl transacylase): SCV20265_1629, SCV20265_3078.
* D-Fructose <=> D-Fructose 6-phosphate. ATP + D-Fructose <=> ADP + D-Fructose 6-phosphate (R00760, EC 2.7.1.4). Catalysed by fructokinase: SCV20265_2976.
* D-Fructose 1-phosphate <=> Glycerone phosphate. D-Fructose 1-phosphate <=> Glycerone phosphate + D-Glyceraldehyde (R02568, EC 4.1.2.13). Catalysed by fructose-bisphosphate aldolase, class II: SCV20265_0584.
* D-Fructose 1-phosphate <=> D-Fructose 1,6-bisphosphate. ATP + D-Fructose 1-phosphate <=> ADP + D-Fructose 1,6-bisphosphate (R13203, EC 2.7.1.56). Catalysed by 1-phosphofructokinase: SCV20265_1501.
* D-Fructose <=> D-Fructose 1-phosphate. Protein N(pi)-phospho-L-histidine + D-Fructose <=> Protein histidine + D-Fructose 1-phosphate (R03232, EC 2.7.1.202). Catalysed by fructose PTS system EIIBC or EIIC component: SCV20265_1502.
* beta-D-Glucose <=> beta-D-Glucose 6-phosphate. ATP + beta-D-Glucose <=> ADP + beta-D-Glucose 6-phosphate (R01600, EC 2.7.1.2). Catalysed by glucokinase: SCV20265_1864.
* CTP <=> CMP. CTP + H2O <=> CMP + Diphosphate (R00515, EC 3.6.1.9, 3.6.1.-). Catalysed by nucleoside triphosphate diphosphatase: SCV20265_4588; nucleoside triphosphate pyrophosphatase: SCV20265_5105.
* CMP <=> Cytosine. CMP + H2O <=> Cytosine + D-Ribose 5-phosphate (R00510, EC 3.2.2.10). Catalysed by pyrimidine/purine-5'-nucleotide nucleosidase: SCV20265_0852.
* CMP <=> Cytidine. CMP + H2O <=> Cytidine + Orthophosphate (R00511, EC 3.1.3.5). Catalysed by 5'/3'-nucleotidase: SCV20265_1430.
* Uracil <=> Cytosine. Cytosine + H2O <=> Uracil + Ammonia (R00974, EC 3.5.4.1). Catalysed by cytosine/creatinine deaminase: SCV20265_0456.
* Cytidine <=> Cytosine. Cytidine + Orthophosphate <=> Cytosine + alpha-D-Ribose 1-phosphate (R02296, EC 2.4.2.2). Catalysed by purine/pyrimidine-nucleoside phosphorylase: SCV20265_3839.
* CDP <=> CMP. ATP + CMP <=> ADP + CDP (R00512, EC 2.7.4.25). Catalysed by CMP/dCMP kinase: SCV20265_1897.
* dCTP <=> dUTP. dCTP + H2O <=> dUTP + Ammonia (R02325, EC 3.5.4.13). Catalysed by dCTP deaminase: SCV20265_1562.
* dUDP <=> dUMP. ATP + dUMP <=> ADP + dUDP (R02098, EC 2.7.4.9). Catalysed by dTMP kinase: SCV20265_2089.
* dUTP <=> UTP. UTP + Formate <=> dUTP + CO2 + H2O (R11635, EC 1.1.98.6). Catalysed by ribonucleoside-triphosphate reductase (formate): SCV20265_3472.
* CTP <=> dCTP. CTP + Formate <=> dCTP + CO2 + H2O (R11636, EC 1.1.98.6). Catalysed by ribonucleoside-triphosphate reductase (formate): SCV20265_3472.
* D-Serine <=> Pyruvate. D-Serine <=> Pyruvate + Ammonia (R00221, EC 4.3.1.18). Catalysed by D-serine dehydratase: SCV20265_1689.
* L-Serine <=> Dehydroalanine. L-Serine <=> Dehydroalanine + H2O (R00590, EC 4.3.1.17). Catalysed by L-serine dehydratase: SCV20265_2863, SCV20265_6109.
* L-Serine <=> L-Cysteine. L-Serine + Hydrogen sulfide <=> L-Cysteine + H2O (R00891, EC 4.2.1.22). Catalysed by cystathionine beta-synthase: SCV20265_0416.
* L-Serine <=> 5,10-Methylenetetrahydromethanopterin. L-Serine + 5,6,7,8-Tetrahydromethanopterin <=> 5,10-Methylenetetrahydromethanopterin + Glycine + H2O (R09099, EC 2.1.2.1). Catalysed by glycine hydroxymethyltransferase: SCV20265_2862, SCV20265_5234, SCV20265_6145.
* D-Glycerate <=> 2-Hydroxy-3-oxopropanoate. D-Glycerate + NAD+ <=> 2-Hydroxy-3-oxopropanoate + NADH + H+ (R01745, EC 1.1.1.60). Catalysed by 2-hydroxy-3-oxopropionate reductase: SCV20265_3921.
* D-Glycerate <=> 2-Hydroxy-3-oxopropanoate. D-Glycerate + NADP+ <=> 2-Hydroxy-3-oxopropanoate + NADPH + H+ (R01747, EC 1.1.1.60). Catalysed by 2-hydroxy-3-oxopropionate reductase: SCV20265_3921.
* Chitin <=> N-Acetyl-D-glucosamine. Chitin + H2O <=> N-Acetyl-D-glucosamine + Chitin (R01206, EC 3.2.1.14). Catalysed by chitinase: SCV20265_3023.
* N-Acetyl-D-glucosamine <=> N-Acetyl-alpha-D-glucosamine 1-phosphate. N-Acetyl-D-glucosamine + ATP <=> N-Acetyl-alpha-D-glucosamine 1-phosphate + ADP (R08968, EC 2.7.1.162, 2.7.1.-). Catalysed by N-acetylmuramate 1-kinase: SCV20265_0627.
* Chitin <=> Chitobiose. Chitin + H2O <=> Chitobiose + Chitin (R02334, EC 3.2.1.14). Catalysed by chitinase: SCV20265_3023.
* Chitobiose <=> N-Acetyl-D-glucosamine. Chitobiose + H2O <=> 2 N-Acetyl-D-glucosamine (R00022, EC 3.2.1.52). Catalysed by beta-N-acetylhexosaminidase: SCV20265_2043.
* Uroporphyrinogen I <=> Coproporphyrinogen I. Uroporphyrinogen I <=> Coproporphyrinogen I + 4 CO2 (R04972, EC 4.1.1.37). Catalysed by uroporphyrinogen decarboxylase: SCV20265_5705.
* Protoporphyrin <=> Magnesium protoporphyrin. ATP + Protoporphyrin + Magnesium cation + H2O <=> ADP + Orthophosphate + Magnesium protoporphyrin + 2 H+ (R03877, EC 6.6.1.1). Catalysed by magnesium chelatase subunit I: SCV20265_2163.
* Heme <=> Heme O. Heme + H2O + trans,trans-Farnesyl diphosphate <=> Heme O + Diphosphate (R07411, EC 2.5.1.141). Catalysed by heme o synthase: SCV20265_0116, SCV20265_4090.
* Heme O <=> Heme A. Heme O + H2O + 2 Acceptor <=> Heme A + 2 Reduced acceptor (R07412, EC 1.17.99.9). Catalysed by heme a synthase: SCV20265_0115.
* Hydroxyproline <=> L-1-Pyrroline-3-hydroxy-5-carboxylate. Hydroxyproline + NAD+ <=> L-1-Pyrroline-3-hydroxy-5-carboxylate + NADH + H+ (R03291, EC 1.5.1.2). Catalysed by pyrroline-5-carboxylate reductase: SCV20265_0410.
* Hydroxyproline <=> L-1-Pyrroline-3-hydroxy-5-carboxylate. Hydroxyproline + NADP+ <=> L-1-Pyrroline-3-hydroxy-5-carboxylate + NADPH + H+ (R03293, EC 1.5.1.2). Catalysed by pyrroline-5-carboxylate reductase: SCV20265_0410.
* alpha-D-Ribose 1-phosphate <=> D-Ribose 5-phosphate (R01057, EC 5.4.2.2). Catalysed by phosphomannomutase / phosphoglucomutase: SCV20265_6048.
* UMP <=> UTP. UTP + H2O <=> UMP + Diphosphate (R00662, EC 3.6.1.9, 3.6.1.-). Catalysed by nucleoside triphosphate diphosphatase: SCV20265_4588; nucleoside triphosphate pyrophosphatase: SCV20265_5105; UTP pyrophosphatase: SCV20265_0589.
* UMP <=> Uridine. UMP + H2O <=> Uridine + Orthophosphate (R00963, EC 3.1.3.5). Catalysed by 5'/3'-nucleotidase: SCV20265_1430.
* UMP <=> Uracil. UMP + Diphosphate <=> Uracil + 5-Phospho-alpha-D-ribose 1-diphosphate (R00966, EC 2.4.2.9). Catalysed by uracil phosphoribosyltransferase: SCV20265_5284; pyrimidine operon attenuation protein / uracil phosphoribosyltransferase: SCV20265_0420.
* UMP <=> Uracil. UMP + H2O <=> Uracil + D-Ribose 5-phosphate (R12955, EC 3.2.2.10). Catalysed by pyrimidine/purine-5'-nucleotide nucleosidase: SCV20265_0852.
* Riboflavin <=> FMN. FMN + H2O <=> Riboflavin + Orthophosphate (R00548, EC 3.1.3.102, 3.1.3.2). Catalysed by acid phosphatase (class A): SCV20265_0195; FMN hydrolase / 5-amino-6-(5-phospho-D-ribitylamino)uracil phosphatase: SCV20265_6006.
* Thiamin diphosphate <=> Thiamin monophosphate. Thiamin diphosphate + H2O <=> Thiamin monophosphate + Orthophosphate (R00615, EC 3.6.1.-). Catalysed by ribosome biogenesis GTPase / thiamine phosphate phosphatase: SCV20265_5612.
* Thiamin diphosphate <=> Thiamin triphosphate. Thiamin diphosphate + ADP <=> Thiamin triphosphate + AMP (R11319, EC 2.7.4.3). Catalysed by adenylate kinase: SCV20265_1324.
* 1-Phosphatidyl-D-myo-inositol <=> Inositol 1-phosphate. 1-Phosphatidyl-D-myo-inositol + H2O <=> Inositol 1-phosphate + 1,2-Diacyl-sn-glycerol (R03332, EC 3.1.4.3). Catalysed by phospholipase C: SCV20265_1730, SCV20265_4684.
* Inositol 1-phosphate <=> myo-Inositol. Inositol 1-phosphate + H2O <=> myo-Inositol + Orthophosphate (R01185, EC 3.1.3.25). Catalysed by myo-inositol-1(or 4)-monophosphatase: SCV20265_1181.
* Triacylated phosphatidyl-myo-inositol dimannoside <=> Triacylated phosphatidyl-myo-inositol trimannoside. GDP-D-mannose + Triacylated phosphatidyl-myo-inositol dimannoside <=> GDP + Triacylated phosphatidyl-myo-inositol trimannoside (R11994, EC 2.4.1.-). Catalysed by alpha-1,6-mannosyltransferase: SCV20265_4883.
* Menaquinone <=> Menaquinol. Menaquinone + H+ + NADH <=> Menaquinol + NAD+ (R02964, EC 1.6.5.2). Catalysed by NAD(P)H dehydrogenase (quinone): SCV20265_4192, SCV20265_4675, SCV20265_5638; NAD(P)H dehydrogenase (quinone): SCV20265_4572.
* 4-Hydroxybenzoate <=> 3,4-Dihydroxybenzoate. 4-Hydroxybenzoate + Oxygen + NADPH + H+ <=> 3,4-Dihydroxybenzoate + NADP+ + H2O (R01298, EC 1.14.13.2). Catalysed by p-hydroxybenzoate 3-monooxygenase: SCV20265_0251.
* 2-Polyprenyl-6-methoxyphenol <=> 2-Polyprenyl-6-methoxy-1,4-benzoquinone. 2-Polyprenyl-6-methoxyphenol + Oxygen <=> 2-Polyprenyl-6-methoxy-1,4-benzoquinone + H2O (R08773, EC 1.14.13.-). Catalysed by 2-octaprenyl-6-methoxyphenol hydroxylase: SCV20265_5943.
* 2-Polyprenyl-6-methoxy-1,4-benzoquinone <=> 2-Polyprenyl-3-methyl-6-methoxy-1,4-benzoquinone. 2-Polyprenyl-6-methoxy-1,4-benzoquinone + S-Adenosyl-L-methionine <=> 2-Polyprenyl-3-methyl-6-methoxy-1,4-benzoquinone + S-Adenosyl-L-homocysteine (R08774). Catalysed by demethylmenaquinone methyltransferase / 2-methoxy-6-polyprenyl-1,4-benzoquinol methylase: SCV20265_5735.
* 2-Polyprenyl-3-methyl-6-methoxy-1,4-benzoquinone <=> 2-Polyprenyl-3-methyl-5-hydroxy-6-methoxy-1,4-benzoquinone. 2-Polyprenyl-3-methyl-6-methoxy-1,4-benzoquinone + Reduced acceptor + Oxygen <=> 2-Polyprenyl-3-methyl-5-hydroxy-6-methoxy-1,4-benzoquinone + Acceptor + H2O (R08775, EC 1.14.13.-). Catalysed by 3-demethoxyubiquinol 3-hydroxylase: SCV20265_0667.
* Links Ubiquinol and Ubiquinone. 2 Ubiquinol + Oxygen + 4 H+ <=> 2 Ubiquinone + 2 H2O + 4 H+ (R11325, EC 7.1.1.7). Catalysed by cytochrome bd ubiquinol oxidase subunit I: SCV20265_1064; cytochrome bd ubiquinol oxidase subunit II: SCV20265_1065.
* Links Ubiquinol and Ubiquinone. 2 Ubiquinol + Oxygen + 8 H+ <=> 2 Ubiquinone + 2 H2O + 8 H+ (R11335, EC 7.1.1.3). Catalysed by cytochrome o ubiquinol oxidase subunit II: SCV20265_4094; cytochrome o ubiquinol oxidase subunit I: SCV20265_4093.
* meso-2,6-Diaminoheptanedioate <=> UDP-N-acetylmuramoyl-L-alanyl-gamma-D-glutamyl-meso-2,6-diaminopimelate. ATP + UDP-N-acetylmuramoyl-L-alanyl-D-glutamate + meso-2,6-Diaminoheptanedioate <=> ADP + Orthophosphate + UDP-N-acetylmuramoyl-L-alanyl-gamma-D-glutamyl-meso-2,6-diaminopimelate (R02788, EC 6.3.2.13). Catalysed by UDP-N-acetylmuramoyl-L-alanyl-D-glutamate--2,6-diaminopimelate ligase: SCV20265_4992.
* UDP-N-acetylmuramoyl-L-alanyl-gamma-D-glutamyl-meso-2,6-diaminopimelate <=> UDP-N-acetylmuramoyl-L-alanyl-D-glutamyl-6-carboxy-L-lysyl-D-alanyl-D-alanine. ATP + UDP-N-acetylmuramoyl-L-alanyl-gamma-D-glutamyl-meso-2,6-diaminopimelate + D-Alanyl-D-alanine <=> ADP + Orthophosphate + UDP-N-acetylmuramoyl-L-alanyl-D-glutamyl-6-carboxy-L-lysyl-D-alanyl-D-alanine (R04617, EC 6.3.2.10). Catalysed by UDP-N-acetylmuramoyl-tripeptide--D-alanyl-D-alanine ligase: SCV20265_4991.
* UDP-N-acetylmuramoyl-L-alanyl-D-glutamyl-6-carboxy-L-lysyl-D-alanyl-D-alanine <=> Undecaprenyl-diphospho-N-acetylmuramoyl-L-alanyl-D-glutamyl-meso-2,6-diaminopimeloyl-D-alanyl-D-alanine. UDP-N-acetylmuramoyl-L-alanyl-D-glutamyl-6-carboxy-L-lysyl-D-alanyl-D-alanine + di-trans,poly-cis-Undecaprenyl phosphate <=> UMP + Undecaprenyl-diphospho-N-acetylmuramoyl-L-alanyl-D-glutamyl-meso-2,6-diaminopimeloyl-D-alanyl-D-alanine (R05630, EC 2.7.8.13). Catalysed by phospho-N-acetylmuramoyl-pentapeptide-transferase: SCV20265_4990.
* Undecaprenyl-diphospho-N-acetylmuramoyl-L-alanyl-D-glutamyl-meso-2,6-diaminopimeloyl-D-alanyl-D-alanine <=> Undecaprenyl-diphospho-N-acetylmuramoyl-(N-acetylglucosamine)-L-alanyl-D-glutamyl-meso-2,6-diaminopimeloyl-D-alanyl-D-alanine. Undecaprenyl-diphospho-N-acetylmuramoyl-L-alanyl-D-glutamyl-meso-2,6-diaminopimeloyl-D-alanyl-D-alanine + UDP-N-acetyl-alpha-D-glucosamine <=> Undecaprenyl-diphospho-N-acetylmuramoyl-(N-acetylglucosamine)-L-alanyl-D-glutamyl-meso-2,6-diaminopimeloyl-D-alanyl-D-alanine + UDP (R05032, EC 2.4.1.227). Catalysed by UDP-N-acetylglucosamine--N-acetylmuramyl-(pentapeptide) pyrophosphoryl-undecaprenol N-acetylglucosamine transferase: SCV20265_4987.
* UDP-glucose <=> D-Glucose 1-phosphate. UDP-glucose + H2O <=> UMP + D-Glucose 1-phosphate (R00287, EC 3.6.1.9). Catalysed by nucleoside triphosphate diphosphatase: SCV20265_4588.
* alpha,alpha-Trehalose <=> D-Glucose. alpha,alpha-Trehalose + H2O <=> 2 D-Glucose (R00010, EC 3.2.1.28). Catalysed by alpha,alpha-trehalase: SCV20265_2902.
* Cellobiose <=> D-Glucose. Cellobiose + H2O <=> 2 D-Glucose (R00306, EC 3.2.1.21). Catalysed by beta-glucosidase: SCV20265_3684.
* Cellodextrin <=> Cellobiose. Cellodextrin + (n-2) H2O <=> (n-2) D-Glucose + Cellobiose (R02887, EC 3.2.1.21). Catalysed by beta-glucosidase: SCV20265_3684.
* beta-D-Glucoside <=> D-Glucose. beta-D-Glucoside + H2O <=> D-Glucose + ROH (R03527, EC 3.2.1.21). Catalysed by beta-glucosidase: SCV20265_3684.
* D-Glucuronolactone <=> D-Glucarate. D-Glucuronolactone + NAD+ + 2 H2O <=> D-Glucarate + NADH + H+ (R02957, EC 1.2.1.3). Catalysed by aldehyde dehydrogenase (NAD+): SCV20265_5559.
* L-Lyxonate <=> 2-Dehydro-3-deoxy-L-arabinonate. L-Lyxonate <=> 2-Dehydro-3-deoxy-L-arabinonate + H2O (R12761, EC 4.2.1.176). Catalysed by L-lyxonate dehydratase: SCV20265_3159.
* O-Succinyl-L-homoserine <=> L-Homocysteine. O-Succinyl-L-homoserine + Hydrogen sulfide <=> L-Homocysteine + Succinate (R01288, EC 2.5.1.-). Catalysed by O-succinylhomoserine sulfhydrylase: SCV20265_1941.
* Toluate <=> cis-1,2-Dihydroxy-4-methylcyclohexa-3,5-diene-1-carboxylate. Toluate + Oxygen + NADPH + H+ <=> cis-1,2-Dihydroxy-4-methylcyclohexa-3,5-diene-1-carboxylate + NADP+ (R05291, EC 1.14.12.-). Catalysed by benzoate/toluate 1,2-dioxygenase subunit alpha: SCV20265_2791; benzoate/toluate 1,2-dioxygenase subunit beta: SCV20265_2792; benzoate/toluate 1,2-dioxygenase reductase component: SCV20265_2793.
* cis-1,2-Dihydroxy-4-methylcyclohexa-3,5-diene-1-carboxylate <=> 4-Methylcatechol. cis-1,2-Dihydroxy-4-methylcyclohexa-3,5-diene-1-carboxylate + NADP+ <=> 4-Methylcatechol + CO2 + NADPH + H+ (R05293, EC 1.3.1.67). Catalysed by dihydroxycyclohexadiene carboxylate dehydrogenase: SCV20265_2794.
* Indole-3-acetaldehyde <=> Indole-3-acetate. Indole-3-acetaldehyde + NAD+ + H2O <=> Indole-3-acetate + NADH + H+ (R02678, EC 1.2.1.3). Catalysed by aldehyde dehydrogenase (NAD+): SCV20265_5559.
* (Indol-3-yl)acetamide <=> Indole-3-acetate. (Indol-3-yl)acetamide + H2O <=> Indole-3-acetate + Ammonia (R03096, EC 3.5.1.4). Catalysed by amidase: SCV20265_0802, SCV20265_1680, SCV20265_4811, SCV20265_4915.
* 4-Hydroxybenzoyl-CoA <=> 4-Hydroxybenzoate. 4-Hydroxybenzoyl-CoA + H2O <=> 4-Hydroxybenzoate + CoA (R01301, EC 3.1.2.23). Catalysed by 4-hydroxybenzoyl-CoA thioesterase: SCV20265_4552.
* 3,4-Dihydroxyphenylacetaldehyde <=> 3,4-Dihydroxyphenylacetate. 3,4-Dihydroxyphenylacetaldehyde + NAD+ + H2O <=> 3,4-Dihydroxyphenylacetate + NADH + H+ (R03300, EC 1.2.1.39). Catalysed by phenylacetaldehyde dehydrogenase: SCV20265_0899.
* L-Formylkynurenine <=> Formylanthranilate. L-Formylkynurenine + H2O <=> Formylanthranilate + L-Alanine (R03936, EC 3.7.1.3). Catalysed by kynureninase: SCV20265_3303.
* Formylanthranilate <=> Anthranilate. Formylanthranilate + H2O <=> Formate + Anthranilate (R00988, EC 3.5.1.9). Catalysed by arylformamidase: SCV20265_3302.
* Anthranilate <=> L-Kynurenine. L-Kynurenine + H2O <=> Anthranilate + L-Alanine (R00987, EC 3.7.1.3). Catalysed by kynureninase: SCV20265_3303.
* 3-Hydroxyanthranilate <=> Cinnavalininate. 2 3-Hydroxyanthranilate + 4 Oxygen <=> Cinnavalininate + 2 Superoxide + 2 Hydrogen peroxide + 2 H+ (R02670, EC 1.11.1.6). Catalysed by catalase: SCV20265_0725, SCV20265_3234, SCV20265_5245.
* Nicotinate D-ribonucleotide <=> Nicotinate. Nicotinate D-ribonucleotide + Diphosphate + ADP + Orthophosphate <=> Nicotinate + 5-Phospho-alpha-D-ribose 1-diphosphate + ATP + H2O + H+ (R01724, EC 6.3.4.21). Catalysed by nicotinate phosphoribosyltransferase: SCV20265_4950, SCV20265_5579.
* Nicotinate <=> Nicotinamide. Nicotinamide + H2O <=> Nicotinate + Ammonia (R01268, EC 3.5.1.19). Catalysed by nicotinamidase/pyrazinamidase: SCV20265_5578.
* Nicotinate D-ribonucleotide <=> Deamino-NAD+. Deamino-NAD+ + H2O <=> AMP + Nicotinate D-ribonucleotide (R03004, EC 3.6.1.22, 3.6.1.9). Catalysed by NAD+ diphosphatase: SCV20265_3580; nucleoside triphosphate diphosphatase: SCV20265_4588.
* Nicotinate D-ribonucleotide <=> Nicotinate D-ribonucleoside. Nicotinate D-ribonucleotide + H2O <=> Nicotinate D-ribonucleoside + Orthophosphate (R03346, EC 3.1.3.5). Catalysed by 5'/3'-nucleotidase: SCV20265_1430.
* NAD+ <=> NADP+. ATP + NAD+ <=> ADP + NADP+ (R00104, EC 2.7.1.23). Catalysed by NAD+ kinase: SCV20265_1960.
* NAD+ <=> NADP+. NADPH + NAD+ <=> NADP+ + NADH (R00112, EC 1.6.1.1). Catalysed by NAD(P) transhydrogenase: SCV20265_2057.
* NAD+ <=> Nicotinamide. NAD+ + Histone N6-acetyl-L-lysine + H2O <=> Nicotinamide + Histone-L-lysine + O-Acetyl-ADP-ribose + H+ (R10633, EC 2.3.1.286). Catalysed by NAD-dependent protein deacetylase/lipoamidase: SCV20265_4225, SCV20265_4299.
* NAD+ <=> Nicotinamide. NAD+ + Protein N6-acetyl-L-lysine + H2O <=> Nicotinamide + Protein lysine + O-Acetyl-ADP-ribose + H+ (R10634, EC 2.3.1.286). Catalysed by NAD-dependent protein deacetylase/lipoamidase: SCV20265_4225, SCV20265_4299.
* NAD+ <=> NADP+. NADPH + NAD+ + H+ <=> NADP+ + NADH + H+ (R13176, EC 7.1.1.1). Catalysed by proton-translocating NAD(P)+ transhydrogenase subunit alpha: SCV20265_0201, SCV20265_0202; proton-translocating NAD(P)+ transhydrogenase subunit beta: SCV20265_0203.
* dGDP <=> dGTP. dGTP + Pyruvate <=> dGDP + Phosphoenolpyruvate (R01858, EC 2.7.1.40). Catalysed by pyruvate kinase: SCV20265_3923, SCV20265_4902.
* dGDP <=> dGMP. ATP + dGMP <=> ADP + dGDP (R02090, EC 2.7.4.8). Catalysed by guanylate kinase: SCV20265_6062.
* dCDP <=> dCMP. ATP + dCMP <=> ADP + dCDP (R01665, EC 2.7.4.25). Catalysed by CMP/dCMP kinase: SCV20265_1897.
* 4-Methyl-2-oxopentanoate <=> L-Leucine. L-Leucine + H2O + NAD+ <=> 4-Methyl-2-oxopentanoate + Ammonia + NADH + H+ (R01088, EC 1.4.1.9). Catalysed by leucine dehydrogenase: SCV20265_1626.
* Links Enzyme N6-(lipoyl)lysine + 4-Methyl-2-oxopentanoate and [Dihydrolipoyllysine-residue (2-methylpropanoyl)transferase] S-(3-methylbutanoyl)dihydrolipoyllysine. 4-Methyl-2-oxopentanoate + Enzyme N6-(lipoyl)lysine <=> [Dihydrolipoyllysine-residue (2-methylpropanoyl)transferase] S-(3-methylbutanoyl)dihydrolipoyllysine + CO2 (R01702, EC 1.2.4.4). Catalysed by 2-oxoisovalerate dehydrogenase E1 component subunit alpha: SCV20265_1627, SCV20265_3080; 2-oxoisovalerate dehydrogenase E1 component subunit beta: SCV20265_1628, SCV20265_3079.
* GDP-mannose <=> GDP-D-mannuronate. GDP-mannose + H2O + 2 NAD+ <=> GDP-D-mannuronate + 2 NADH + 2 H+ (R00880, EC 1.1.1.132). Catalysed by GDP-mannose 6-dehydrogenase: SCV20265_1523.
* GDP-D-mannuronate <=> (beta-D-Mannuronate)n. GDP-D-mannuronate + (beta-D-Mannuronate)n <=> (beta-D-Mannuronate)n + GDP (R08692, EC 2.4.1.33). Catalysed by mannuronan synthase: SCV20265_1522; mannuronan synthase: SCV20265_1521.
* (beta-D-Mannuronate)n <=> (Alginate)n (R08693, EC 5.1.3.37). Catalysed by mannuronan 5-epimerase: SCV20265_1518.
* (Alginate)n <=> Oligouronide with 4-deoxy-alpha-L-erythro-hex-4-enopyranuronosyl group (R03706, EC 4.2.2.3). Catalysed by poly(beta-D-mannuronate) lyase: SCV20265_1516.
* L-Alanine <=> D-Alanine (R00401, EC 5.1.1.1). Catalysed by alanine racemase: SCV20265_5590, SCV20265_6027.
* (1R,6S)-1,6-Dihydroxycyclohexa-2,4-diene-1-carboxylate <=> Benzoate. Benzoate + NADPH + H+ + Oxygen <=> (1R,6S)-1,6-Dihydroxycyclohexa-2,4-diene-1-carboxylate + NADP+ (R05622, EC 1.14.12.10). Catalysed by benzoate/toluate 1,2-dioxygenase subunit alpha: SCV20265_2791; benzoate/toluate 1,2-dioxygenase subunit beta: SCV20265_2792; benzoate/toluate 1,2-dioxygenase reductase component: SCV20265_2793.
* Formate <=> CO2. Formate + NAD+ <=> H+ + CO2 + NADH (R00519, EC 1.17.1.9). Catalysed by formate dehydrogenase major subunit: SCV20265_5468; formate dehydrogenase iron-sulfur subunit: SCV20265_5467; formate dehydrogenase subunit gamma: SCV20265_5466.
* L-Citrulline <=> L-Arginine. L-Arginine + H2O <=> L-Citrulline + Ammonia (R00552, EC 3.5.3.6). Catalysed by arginine deiminase: SCV20265_5889.
* 4-Guanidinobutanamide <=> 4-Guanidinobutanoate. 4-Guanidinobutanamide + H2O <=> 4-Guanidinobutanoate + Ammonia (R03180, EC 3.5.1.4). Catalysed by amidase: SCV20265_0802, SCV20265_1680, SCV20265_4811, SCV20265_4915.
* 4-Guanidinobutanoate <=> 4-Aminobutanoate. 4-Guanidinobutanoate + H2O <=> 4-Aminobutanoate + Urea (R01990, EC 3.5.3.7). Catalysed by guanidinobutyrase: SCV20265_4003.
* 5-Guanidino-2-oxopentanoate <=> 4-Guanidinobutanal. 5-Guanidino-2-oxopentanoate <=> 4-Guanidinobutanal + CO2 (R03178, EC 4.1.1.75). Catalysed by 5-guanidino-2-oxopentanoate decarboxylase: SCV20265_5640.
* 4-Guanidinobutanal <=> 4-Guanidinobutanoate. 4-Guanidinobutanal + NAD+ + H2O <=> 4-Guanidinobutanoate + NADH + H+ (R03177, EC 1.2.1.54). Catalysed by 4-guanidinobutyraldehyde dehydrogenase / NAD-dependent aldehyde dehydrogenase: SCV20265_6037.
* L-Arginine <=> 5-Guanidino-2-oxopentanoate. L-Arginine + Pyruvate <=> 5-Guanidino-2-oxopentanoate + L-Alanine (R08197, EC 2.6.1.84). Catalysed by arginine:pyruvate transaminase: SCV20265_5639.
* Indole <=> L-Tryptophan. L-Serine + Indole <=> L-Tryptophan + H2O (R00674, EC 4.2.1.20). Catalysed by tryptophan synthase alpha chain: SCV20265_0035; tryptophan synthase beta chain: SCV20265_0036.
* 3-Dehydroshikimate <=> Shikimate. Shikimate + NAD+ <=> 3-Dehydroshikimate + NADH + H+ (R06847, EC 1.1.1.24). Catalysed by quinate/shikimate dehydrogenase (NAD+): SCV20265_0248.
* Pyridoxal phosphate <=> Pyridoxamine phosphate. Pyridoxamine phosphate + H2O + Oxygen <=> Pyridoxal phosphate + Ammonia + Hydrogen peroxide (R00277, EC 1.4.3.5). Catalysed by pyridoxamine 5'-phosphate oxidase: SCV20265_4388.
* Pyridoxamine phosphate <=> Pyridoxamine. ATP + Pyridoxamine <=> ADP + Pyridoxamine phosphate (R02493, EC 2.7.1.35). Catalysed by pyridoxine kinase: SCV20265_6250.
* D-Glucono-1,5-lactone <=> D-Glucose. D-Glucose + Ubiquinone <=> D-Glucono-1,5-lactone + Ubiquinol (R06620, EC 1.1.5.2). Catalysed by quinoprotein glucose dehydrogenase: SCV20265_3034.

This pathway is Metabolic pathways - Pseudomonas aeruginosa SCV20265.
KEGG pathway paes01100
